Nonribosomal peptide structures - Elizabethkingia sp. M8
KEGG pathway eliz01054
Organism: Elizabethkingia sp. M8 (Prokaryotes > Bacteria > Bacteroidota > Elizabethkingia)
Genes are placed on KEGG's reference pathway by orthology. The organism may not use every step.
Class: Metabolism > Metabolism of terpenoids and polyketides

Genes
* JCR23_15330: amino acid racemase [K01779; EC 5.1.1.13]
